AGORA2 Staphylococcus aureus subsp aureus ED133: Pentose and glucuronate interconversions
Organism: Staphylococcus aureus subsp aureus ED133
3 reactions and 3 genes.

1. L-arabinitol:NADP oxidoreductase (ABTOXy), EC 1.1.1.21
   L-arabinitol + NADP+ <=> L-arabinose + H+ + NADPH  (cytosol)
   Genes: SAOV_RS09275 or SAOV_RS03790
   MetaNetX MNXR757

2. L-ribulose-5-phosphate 3-epimerase (RB5PE), EC 5.1.3.22, 5.-.-.-
   L-Ribulose 5-phosphate <=> L-Xylulose 5-phosphate  (cytosol)
   Genes: 685039.3.1275_38.peg
   MetaNetX MNXR5347

3. UDPglucoseNAD+ oxidoreductase (UDPGDr), EC 1.1.1.22
   H2O + 2 NAD+ + UDPglucose <=> 3 H+ + 2 NADH + UDP-D-glucuronate  (cytosol)
   MetaNetX MNXR70030